A KEGG organism pathway
Organism: Candidatus Doolittlea endobia (Prokaryotes > Bacteria > Enterobacteria > Doolittlea)
Projected from a reference pathway through KEGG orthologs, so not all of it need apply to this organism.

Reaction sequence 1:
1. Chorismate <=> Anthranilate. Chorismate + Ammonia <=> Anthranilate + Pyruvate + H2O (R00985, EC 4.1.3.27). Catalysed by anthranilate synthase component I: trpE (MHIR_DE00325); anthranilate synthase component II: trpG (MHIR_DE00324). Alternatively: Chorismate + L-Glutamine <=> Anthranilate + Pyruvate + L-Glutamate (R00986, EC 4.1.3.27). Catalysed by anthranilate synthase component I: trpE; anthranilate synthase component II: trpG.
2. Anthranilate <=> N-(5-Phospho-D-ribosyl)anthranilate. N-(5-Phospho-D-ribosyl)anthranilate + Diphosphate <=> Anthranilate + 5-Phospho-alpha-D-ribose 1-diphosphate (R01073, EC 2.4.2.18). Catalysed by anthranilate phosphoribosyltransferase: trpGD (MHIR_DE00323).
3. N-(5-Phospho-D-ribosyl)anthranilate <=> 1-(2-Carboxyphenylamino)-1-deoxy-D-ribulose 5-phosphate (R03509, EC 5.3.1.24). Catalysed by indole-3-glycerol phosphate synthase / phosphoribosylanthranilate isomerase: trpC (MHIR_DE00322).
4. 1-(2-Carboxyphenylamino)-1-deoxy-D-ribulose 5-phosphate <=> Indoleglycerol phosphate. 1-(2-Carboxyphenylamino)-1-deoxy-D-ribulose 5-phosphate <=> Indoleglycerol phosphate + CO2 + H2O (R03508, EC 4.1.1.48). Catalysed by indole-3-glycerol phosphate synthase / phosphoribosylanthranilate isomerase: trpC.
5. Indoleglycerol phosphate <=> L-Tryptophan. L-Serine + Indoleglycerol phosphate <=> L-Tryptophan + D-Glyceraldehyde 3-phosphate + H2O (R02722, EC 4.2.1.20). Catalysed by tryptophan synthase alpha chain: trpA (MHIR_DE00320); tryptophan synthase beta chain: trpB (MHIR_DE00321).

Reaction sequence 2 (genes listed for only part of it):
1. Dimethylallyl diphosphate + Isopentenyl diphosphate <=> Geranyl diphosphate. Dimethylallyl diphosphate + Isopentenyl diphosphate <=> Diphosphate + Geranyl diphosphate (R01658, EC 2.5.1.1). Catalysed by farnesyl diphosphate synthase: ispA (MHIR_DE00068).
2. Geranyl diphosphate + Isopentenyl diphosphate <=> trans,trans-Farnesyl diphosphate. Geranyl diphosphate + Isopentenyl diphosphate <=> Diphosphate + trans,trans-Farnesyl diphosphate (R02003, EC 2.5.1.10). Catalysed by farnesyl diphosphate synthase: ispA.
3. trans,trans-Farnesyl diphosphate + Isopentenyl diphosphate <=> Geranylgeranyl diphosphate. Reaction R02061. No gene is listed for this step.

Further reactions:
L-Glutamate <=> L-Glutamyl-tRNA(Glu). tRNA(Glu) + L-Glutamate + ATP <=> L-Glutamyl-tRNA(Glu) + Diphosphate + AMP (R05578, EC 6.1.1.17). Catalysed by glutamyl-tRNA synthetase: gltX (MHIR_DE00284).
Protoporphyrinogen IX <=> Protoporphyrin. Protoporphyrinogen IX + 3 Quinone <=> Protoporphyrin + 3 Hydroquinone (R09489, EC 1.3.5.3). Catalysed by menaquinone-dependent protoporphyrinogen oxidase: hemG (MHIR_DE00542).
Protoporphyrin <=> Heme. Protoporphyrin + Fe2+ <=> Heme + 2 H+ (R00310, EC 4.98.1.1). Catalysed by protoporphyrin/coproporphyrin ferrochelatase: hemH (MHIR_DE00597).
Glycine <=> L-Serine. 5,10-Methylenetetrahydrofolate + Glycine + H2O <=> Tetrahydrofolate + L-Serine (R00945, EC 2.1.2.1). Catalysed by glycine hydroxymethyltransferase: glyA (MHIR_DE00168).
Glycine <=> Ammonia. Glycine + Tetrahydrofolate + NAD+ <=> 5,10-Methylenetetrahydrofolate + Ammonia + CO2 + NADH + H+ (R01221, EC 1.4.1.27). Catalysed by dihydrolipoyl dehydrogenase: lpdA (MHIR_DE00224).
5-Amino-6-(1-D-ribitylamino)uracil + L-3,4-Dihydroxybutan-2-one 4-phosphate <=> 6,7-Dimethyl-8-(D-ribityl)lumazine. 5-Amino-6-(1-D-ribitylamino)uracil + L-3,4-Dihydroxybutan-2-one 4-phosphate <=> 6,7-Dimethyl-8-(D-ribityl)lumazine + 2 H2O + Orthophosphate (R04457, EC 2.5.1.78). Catalysed by 6,7-dimethyl-8-ribityllumazine synthase: ribE (MHIR_DE00137).
6,7-Dimethyl-8-(D-ribityl)lumazine <=> Riboflavin. 2 6,7-Dimethyl-8-(D-ribityl)lumazine <=> Riboflavin + 5-Amino-6-(1-D-ribitylamino)uracil (R00066, EC 2.5.1.9). Catalysed by riboflavin synthase: ribC (MHIR_DE00517).
Riboflavin <=> FMN. ATP + Riboflavin <=> ADP + FMN (R00549, EC 2.7.1.26). Catalysed by riboflavin kinase / FMN adenylyltransferase: ribF (MHIR_DE00135).
FMN <=> FAD. ATP + FMN <=> Diphosphate + FAD (R00161, EC 2.7.7.2). Catalysed by riboflavin kinase / FMN adenylyltransferase: ribF.
2-Phospho-4-(cytidine 5'-diphospho)-2-C-methyl-D-erythritol <=> 2-C-Methyl-D-erythritol 2,4-cyclodiphosphate. 2-Phospho-4-(cytidine 5'-diphospho)-2-C-methyl-D-erythritol <=> 2-C-Methyl-D-erythritol 2,4-cyclodiphosphate + CMP (R05637, EC 4.6.1.12). Catalysed by 2-C-methyl-D-erythritol 2,4-cyclodiphosphate synthase: ispF (MHIR_DE00247).
Anthraniloyl-CoA <=> 2-Methylquinolin-4-ol. Anthraniloyl-CoA + 2 Malonyl-CoA <=> 2-Methylquinolin-4-ol + 3 CO2 + 3 CoA (R12049, EC 2.3.1.-). Catalysed by acyl carrier protein: acpP (MHIR_DE00220).
Indoleglycerol phosphate <=> Indole. Indoleglycerol phosphate <=> Indole + D-Glyceraldehyde 3-phosphate (R02340, EC 4.2.1.20). Catalysed by tryptophan synthase alpha chain: trpA; tryptophan synthase beta chain: trpB.
(2S,4S)-4-Hydroxy-2,3,4,5-tetrahydrodipicolinate <=> 2,3,4,5-Tetrahydrodipicolinate. 2,3,4,5-Tetrahydrodipicolinate + NAD+ + H2O <=> (2S,4S)-4-Hydroxy-2,3,4,5-tetrahydrodipicolinate + NADH + H+ (R04198, EC 1.17.1.8). Catalysed by 4-hydroxy-tetrahydrodipicolinate reductase: dapB (MHIR_DE00652).
(2S,4S)-4-Hydroxy-2,3,4,5-tetrahydrodipicolinate <=> 2,3,4,5-Tetrahydrodipicolinate. 2,3,4,5-Tetrahydrodipicolinate + NADP+ + H2O <=> (2S,4S)-4-Hydroxy-2,3,4,5-tetrahydrodipicolinate + NADPH + H+ (R04199, EC 1.17.1.8). Catalysed by 4-hydroxy-tetrahydrodipicolinate reductase: dapB.
3-Dehydroquinate <=> 3-Dehydroshikimate. 3-Dehydroquinate <=> 3-Dehydroshikimate + H2O (R03084, EC 4.2.1.10). Catalysed by 3-dehydroquinate dehydratase II: aroQ_1 (MHIR_DE00186), aroQ_2 (MHIR_DE00317).
Shikimate <=> Shikimate 3-phosphate. ATP + Shikimate <=> ADP + Shikimate 3-phosphate (R02412, EC 2.7.1.71). Catalysed by shikimate kinase: aroK (MHIR_DE00632).
L-Glutamine <=> Carbamoyl phosphate. 2 ATP + L-Glutamine + HCO3- + H2O <=> 2 ADP + Orthophosphate + L-Glutamate + Carbamoyl phosphate (R00575, EC 6.3.5.5). Catalysed by carbamoyl-phosphate synthase large subunit: carB (MHIR_DE00327); carbamoyl-phosphate synthase small subunit: carA (MHIR_DE00326).
3-Methyl-2-oxobutanoic acid <=> 2-Dehydropantoate. 5,10-Methylenetetrahydrofolate + 3-Methyl-2-oxobutanoic acid + H2O <=> Tetrahydrofolate + 2-Dehydropantoate (R01226, EC 2.1.2.11). Catalysed by 3-methyl-2-oxobutanoate hydroxymethyltransferase: panB (MHIR_DE00355).
(R)-Pantoate + beta-Alanine <=> Pantothenate. ATP + (R)-Pantoate + beta-Alanine <=> AMP + Diphosphate + Pantothenate (R02473, EC 6.3.2.1). Catalysed by pantoate--beta-alanine ligase: panC (MHIR_DE00354).
trans,trans-Farnesyl diphosphate <=> di-trans,poly-cis-Undecaprenyl diphosphate. trans,trans-Farnesyl diphosphate + 8 Isopentenyl diphosphate <=> di-trans,poly-cis-Undecaprenyl diphosphate + 8 Diphosphate (R06447, EC 2.5.1.31). Catalysed by undecaprenyl diphosphate synthase: ispU (MHIR_DE00695).
Acyl-carrier protein + Malonyl-CoA <=> Malonyl-[acyl-carrier protein]. Malonyl-CoA + Acyl-carrier protein <=> CoA + Malonyl-[acyl-carrier protein] (R01626, EC 2.3.1.39). Catalysed by [acyl-carrier-protein] S-malonyltransferase: fabD (MHIR_DE00218).
Acetyl-CoA <=> Malonyl-CoA. ATP + Acetyl-CoA + HCO3- <=> ADP + Orthophosphate + Malonyl-CoA (R00742, EC 6.4.1.2). Catalysed by acetyl-CoA carboxylase, biotin carboxylase subunit: accC (MHIR_DE00316); acetyl-CoA carboxylase carboxyl transferase subunit alpha: accA (MHIR_DE00704); acetyl-CoA carboxylase carboxyl transferase subunit beta: accD (MHIR_DE00477); acetyl-CoA carboxylase biotin carboxyl carrier protein: accB_1 (MHIR_DE00187).
Malonyl-CoA <=> Dodecanoyl-[acyl-carrier protein]. Malonyl-CoA + Acetyl-CoA <=> Dodecanoyl-[acyl-carrier protein] (R11671). Catalysed by 3-oxoacyl-[acyl-carrier protein] reductase: fabG (MHIR_DE00219); enoyl-[acyl-carrier protein] reductase I: fabI (MHIR_DE00008); [acyl-carrier-protein] S-malonyltransferase: fabD.
Pyruvate <=> Phosphoenolpyruvate. ATP + Pyruvate <=> ADP + Phosphoenolpyruvate (R00200, EC 2.7.1.40). Catalysed by pyruvate kinase: pykA (MHIR_DE00337).
Pyruvate <=> Acetyl-CoA. Pyruvate + CoA + NAD+ <=> Acetyl-CoA + CO2 + NADH + H+ (R00209, EC 1.2.1.104). Catalysed by pyruvate dehydrogenase E1 component: aceE (MHIR_DE00226); dihydrolipoyl dehydrogenase: lpdA; pyruvate dehydrogenase E2 component (dihydrolipoyllysine-residue acetyltransferase): aceF (MHIR_DE00225).
Dimethylallyl diphosphate <=> tRNA containing 6-isopentenyladenosine. Dimethylallyl diphosphate + tRNA adenine <=> Diphosphate + tRNA containing 6-isopentenyladenosine (R01122, EC 2.5.1.75). Catalysed by tRNA dimethylallyltransferase: miaA (MHIR_DE00239).
2-Oxoglutarate <=> Succinyl-CoA. 2-Oxoglutarate + CoA + NAD+ <=> Succinyl-CoA + CO2 + NADH + H+ (R08549, EC 1.2.1.105). Catalysed by dihydrolipoyl dehydrogenase: lpdA.
3-Phospho-D-glycerate <=> 3-Phospho-D-glyceroyl phosphate. ATP + 3-Phospho-D-glycerate <=> ADP + 3-Phospho-D-glyceroyl phosphate (R01512, EC 2.7.2.3). Catalysed by phosphoglycerate kinase: pgk (MHIR_DE00544).
2-Phospho-D-glycerate <=> Phosphoenolpyruvate. 2-Phospho-D-glycerate <=> Phosphoenolpyruvate + H2O (R00658, EC 4.2.1.11). Catalysed by enolase 1/2/3: eno (MHIR_DE00154).
2-Phospho-D-glycerate <=> 3-Phospho-D-glycerate (R01518, EC 5.4.2.11). Catalysed by 2,3-bisphosphoglycerate-dependent phosphoglycerate mutase: gpmA (MHIR_DE00560).
Ammonia <=> L-Glutamine. L-Glutamine + H2O <=> L-Glutamate + Ammonia (R00256, EC 6.3.5.5). Catalysed by carbamoyl-phosphate synthase large subunit: carB; carbamoyl-phosphate synthase small subunit: carA.
CDP-diacylglycerol <=> Phosphatidylserine. CDP-diacylglycerol + L-Serine <=> CMP + Phosphatidylserine (R01800, EC 2.7.8.8). Catalysed by CDP-diacylglycerol---serine O-phosphatidyltransferase: pssA (MHIR_DE00041).
Phosphatidylserine <=> Phosphatidylethanolamine. Phosphatidylserine <=> Phosphatidylethanolamine + CO2 (R02055, EC 4.1.1.65). Catalysed by phosphatidylserine decarboxylase: psd (MHIR_DE00457).
Phosphatidate <=> CDP-diacylglycerol. CTP + Phosphatidate <=> Diphosphate + CDP-diacylglycerol (R01799, EC 2.7.7.41). Catalysed by phosphatidate cytidylyltransferase: cdsA (MHIR_DE00696).
Phosphatidate <=> 1-Acyl-sn-glycerol 3-phosphate. Phosphatidate + CoA <=> 1-Acyl-sn-glycerol 3-phosphate + Acyl-CoA (R02241, EC 2.3.1.51). Catalysed by 1-acyl-sn-glycerol-3-phosphate acyltransferase: plsC (MHIR_DE00144).
sn-Glycerol 3-phosphate <=> 1-Acyl-sn-glycerol 3-phosphate. sn-Glycerol 3-phosphate + Acyl-CoA <=> 1-Acyl-sn-glycerol 3-phosphate + CoA (R00851, EC 2.3.1.15). Catalysed by glycerol-3-phosphate O-acyltransferase: plsB (MHIR_DE00447).
D-Ribulose 5-phosphate <=> D-Xylulose 5-phosphate (R01529, EC 5.1.3.1). Catalysed by ribulose-phosphate 3-epimerase: rpe (MHIR_DE00633).
D-Fructose 6-phosphate <=> D-Fructose 1,6-bisphosphate. ATP + D-Fructose 6-phosphate <=> ADP + D-Fructose 1,6-bisphosphate (R00756, EC 2.7.1.11). Catalysed by 6-phosphofructokinase 1: pfkA (MHIR_DE00287).
D-Fructose 1,6-bisphosphate <=> Glycerone phosphate + D-Glyceraldehyde 3-phosphate (R01068, EC 4.1.2.13). Catalysed by fructose-bisphosphate aldolase, class II: fbaA (MHIR_DE00543).
D-Glyceraldehyde 3-phosphate <=> Glycerone phosphate (R01015, EC 5.3.1.1). Catalysed by triosephosphate isomerase (TIM): tpiA (MHIR_DE00310).
D-Glyceraldehyde 3-phosphate <=> 3-Phospho-D-glyceroyl phosphate. D-Glyceraldehyde 3-phosphate + Orthophosphate + NAD+ <=> 3-Phospho-D-glyceroyl phosphate + NADH + H+ (R01061, EC 1.2.1.12). Catalysed by glyceraldehyde 3-phosphate dehydrogenase (phosphorylating): gapA_1 (MHIR_DE00407).
D-Glyceraldehyde 3-phosphate + D-Fructose 6-phosphate <=> D-Erythrose 4-phosphate + D-Xylulose 5-phosphate. D-Fructose 6-phosphate + D-Glyceraldehyde 3-phosphate <=> D-Erythrose 4-phosphate + D-Xylulose 5-phosphate (R01067, EC 2.2.1.1). Catalysed by transketolase: tktA (MHIR_DE00201).
D-Glyceraldehyde 3-phosphate + Sedoheptulose 7-phosphate <=> D-Xylulose 5-phosphate + D-Ribose 5-phosphate. Sedoheptulose 7-phosphate + D-Glyceraldehyde 3-phosphate <=> D-Ribose 5-phosphate + D-Xylulose 5-phosphate (R01641, EC 2.2.1.1). Catalysed by transketolase: tktA.
D-Ribose 5-phosphate <=> 5-Phospho-alpha-D-ribose 1-diphosphate. ATP + D-Ribose 5-phosphate <=> AMP + 5-Phospho-alpha-D-ribose 1-diphosphate (R01049, EC 2.7.6.1). Catalysed by ribose-phosphate pyrophosphokinase: prs (MHIR_DE00302).
2-Oxoadipate <=> Glutaryl-CoA. 2-Oxoadipate + CoA + NAD+ <=> Glutaryl-CoA + CO2 + NADH + H+ (R01933, EC 1.2.1.-). Catalysed by dihydrolipoyl dehydrogenase: lpdA.
Indole <=> L-Tryptophan. L-Serine + Indole <=> L-Tryptophan + H2O (R00674, EC 4.2.1.20). Catalysed by tryptophan synthase alpha chain: trpA; tryptophan synthase beta chain: trpB.
alpha-D-Glucose 6-phosphate <=> beta-D-Glucose 6-phosphate (R02739, EC 5.3.1.9). Catalysed by glucose-6-phosphate isomerase: pgi (MHIR_DE00549).
beta-D-Glucose 6-phosphate <=> D-Glucono-1,5-lactone 6-phosphate. beta-D-Glucose 6-phosphate + NADP+ <=> D-Glucono-1,5-lactone 6-phosphate + NADPH + H+ (R02736, EC 1.1.1.363, 1.1.1.49). Catalysed by glucose-6-phosphate 1-dehydrogenase: zwf (MHIR_DE00012).
D-Glucono-1,5-lactone 6-phosphate <=> 6-Phospho-D-gluconate. D-Glucono-1,5-lactone 6-phosphate + H2O <=> 6-Phospho-D-gluconate (R02035, EC 3.1.1.31). Catalysed by 6-phosphogluconolactonase: pgl (MHIR_DE00263).
6-Phospho-D-gluconate <=> D-Ribulose 5-phosphate. 6-Phospho-D-gluconate + NADP+ <=> D-Ribulose 5-phosphate + CO2 + NADPH + H+ (R01528, EC 1.1.1.44). Catalysed by 6-phosphogluconate dehydrogenase: gnd (MHIR_DE00640).
6-Phospho-D-gluconate <=> D-Ribulose 5-phosphate. 6-Phospho-D-gluconate + NAD+ <=> D-Ribulose 5-phosphate + CO2 + NADH + H+ (R10221, EC 1.1.1.343). Catalysed by 6-phosphogluconate dehydrogenase: gnd.
beta-D-Glucose 6-phosphate <=> D-Glucono-1,5-lactone 6-phosphate. beta-D-Glucose 6-phosphate + NAD+ <=> D-Glucono-1,5-lactone 6-phosphate + NADH + H+ (R10907, EC 1.1.1.363). Catalysed by glucose-6-phosphate 1-dehydrogenase: zwf.
alpha-D-Glucose 6-phosphate <=> beta-D-Fructose 6-phosphate (R02740, EC 5.3.1.9). Catalysed by glucose-6-phosphate isomerase: pgi.
alpha-D-Glucose 6-phosphate <=> D-Fructose 6-phosphate (R13199, EC 5.3.1.9). Catalysed by glucose-6-phosphate isomerase: pgi.
D-Glucose 6-phosphate <=> D-Glucose. ATP + D-Glucose <=> ADP + D-Glucose 6-phosphate (R00299, EC 2.7.1.2). Catalysed by glucokinase: glk (MHIR_DE00085).
D-Glucose 6-phosphate <=> D-Fructose 6-phosphate (R00771, EC 5.3.1.9). Catalysed by glucose-6-phosphate isomerase: pgi.
1D-myo-Inositol 3-phosphate <=> myo-Inositol. 1D-myo-Inositol 3-phosphate + H2O <=> myo-Inositol + Orthophosphate (R01187, EC 3.1.3.25). Catalysed by myo-inositol-1(or 4)-monophosphatase: suhB (MHIR_DE00006).
Fe-coproporphyrin III <=> Coproporphyrin III. Fe-coproporphyrin III + 2 H+ <=> Coproporphyrin III + Fe2+ (R11329, EC 4.99.1.9). Catalysed by protoporphyrin/coproporphyrin ferrochelatase: hemH.
Aminofructose 6-phosphate <=> Iminoerythrose 4-phosphate. Aminofructose 6-phosphate + D-Ribose 5-phosphate <=> Iminoerythrose 4-phosphate + Sedoheptulose 7-phosphate (R06590, EC 2.2.1.1). Catalysed by transketolase: tktA.
AMP <=> ADP. ATP + AMP <=> 2 ADP (R00127, EC 2.7.4.3). Catalysed by adenylate kinase: adk (MHIR_DE00596).
beta-D-Glucose <=> beta-D-Glucose 6-phosphate. ATP + beta-D-Glucose <=> ADP + beta-D-Glucose 6-phosphate (R01600, EC 2.7.1.2). Catalysed by glucokinase: glk.
Apo-[acyl-carrier protein] <=> Acyl-carrier protein. CoA + Apo-[acyl-carrier protein] <=> Adenosine 3',5'-bisphosphate + Acyl-carrier protein (R01625, EC 2.7.8.7). Catalysed by holo-[acyl-carrier protein] synthase: acpS (MHIR_DE00637).
alpha-D-Glucose <=> alpha-D-Glucose 6-phosphate. ATP + alpha-D-Glucose <=> ADP + alpha-D-Glucose 6-phosphate (R01786, EC 2.7.1.2). Catalysed by glucokinase: glk.
5-Carboxyamino-1-(5-phospho-D-ribosyl)imidazole <=> 1-(5-Phospho-D-ribosyl)-5-amino-4-imidazolecarboxylate (R07405, EC 5.4.99.18). Catalysed by 5-(carboxyamino)imidazole ribonucleotide mutase: purE (MHIR_DE00623).
Enzyme N6-(dihydrolipoyl)lysine + NAD+ <=> Enzyme N6-(lipoyl)lysine + NADH + H+ (R07618, EC 1.8.1.4). Catalysed by dihydrolipoyl dehydrogenase: lpdA.

Name of this pathway: Biosynthesis of secondary metabolites - Candidatus Doolittlea endobia
KEGG pathway den01110
Class: Pathway map

Modules complete in this genome:
Tryptophan biosynthesis, chorismate => tryptophan (M00023)
